Biotin metabolism in Leuconostoc citreum (strain KM20)
Subsystem of Path2Models BMID000000140754, a genome-scale metabolic model of Leuconostoc citreum (strain KM20). It holds 10 reactions and 8 genes.
The model assigns no subsystems; reactions are grouped by the KEGG pathway of their KEGG reaction, so a group may be only a fragment of its pathway. Arrows are two-way because the pipeline did not curate directions.

reaction | equation | compartment | EC | gene rule | PMID
MNXR48741_i: Biotinyl-5'-AMP:apo-[carboxylase] ligase (AMP-forming) | H(+) + AMP + Holo-[carboxylase] ⇌ biotinyl-5'-AMP + Apo-[carboxylase] | intracellular | 6.3.4.10, 6.3.4.11, 6.3.4.15, 6.3.4.9 | LCK_00296 | -
MNXR934_i: biotin:CoA ligase (AMP-forming) | H(+) + ATP + biotin ⇌ diphosphate(3-) + biotinyl-5'-AMP | intracellular | 6.2.1.11, 6.3.4.10, 6.3.4.11, 6.3.4.15, 6.3.4.9 | LCK_00296 | -
MNXR61368_i: 3-hydroxyglutaryl-[acp]-methyl-ester:NADP+ oxidoreductase | H(+) + NADPH + 3-Ketoglutaryl-[acp] methyl ester ⇌ NADP(+) + 3-Hydroxyglutaryl-[acp] methyl ester | intracellular | 1.1.1.100 | LCK_00305 or LCK_00746 or LCK_01398 | -
MNXR61369_i: 3-hydroxyglutaryl-[acp]-methyl-ester hydro-lyase | H2O + Enoylglutaryl-[acp] methyl ester ⇌ 3-Hydroxyglutaryl-[acp] methyl ester | intracellular | 4.2.1.59 | LCK_00299 or LCK_00308 | -
MNXR61370_i: glutaryl-[acp]-methyl-ester:NADP+ oxidoreductase | H(+) + NADPH + Enoylglutaryl-[acp] methyl ester ⇌ NADP(+) + Glutaryl-[acp] methyl ester | intracellular | 1.3.1.10 | LCK_00827 | -
MNXR61371_i: glutaryl-[acp]-methyl-ester:malonyl-[acyl-carrier protein] C-acyltransferase (decarboxylating) | CO(2) + holo-[acyl-carrier protein] + 3-Ketopimeloyl-[acp] methyl ester ⇌ carboxyacetyl-[acyl-carrier protein] + Glutaryl-[acp] methyl ester | intracellular | 2.3.1.179, 2.3.1.41 | LCK_00306 | -
MNXR61367_i: malonyl-[acyl-carrier protein]-methyl-ester:malonyl-[acyl-carrier protein] C-acyltransferase | CO(2) + holo-[acyl-carrier protein] + 3-Ketoglutaryl-[acp] methyl ester ⇌ carboxyacetyl-[acyl-carrier protein] + Malonyl-[acp] methyl ester | intracellular | 2.3.1.179, 2.3.1.41 | LCK_00306 | -
MNXR61372_i: 3-hydroxypimeloyl-[acp]-methyl-ester:NADP+ oxidoreductase | H(+) + NADPH + 3-Ketopimeloyl-[acp] methyl ester ⇌ NADP(+) + 3-Hydroxypimeloyl-[acp] methyl ester | intracellular | 1.1.1.100 | LCK_00305 or LCK_00746 or LCK_01398 | -
MNXR61373_i: 3-hydroxypimeloyl-[acp]-methyl-ester hydro-lyase | H2O + Enoylpimeloyl-[acp] methyl ester ⇌ 3-Hydroxypimeloyl-[acp] methyl ester | intracellular | 4.2.1.59 | LCK_00299 or LCK_00308 | -
MNXR61374_i: pimelyl-[acyl-carrier protein]-methyl-ester:NADP+ oxidoreductase | H(+) + NADPH + Enoylpimeloyl-[acp] methyl ester ⇌ Pimelyl-[acyl-carrier protein] methyl ester + NADP(+) | intracellular | 1.3.1.10 | LCK_00827 | -